# Microbial metabolism in diverse environments - Mycolicibacter virginiensis (part 3 of 3)
KEGG pathway mvm01120
Organism: Mycolicibacter virginiensis (Prokaryotes > Bacteria > Actinomycetota > Mycolicibacter)
Projected from a reference pathway through KEGG orthologs, so not all of it need apply to this organism.

Further reactions:
- 3,4-Dihydroxy-9,10-secoandrosta-1,3,5(10)-triene-9,17-dione <=> 3-Hydroxy-5,9,17-trioxo-4,5:9,10-disecoandrosta-1(10),2-dien-4-oate. 3,4-Dihydroxy-9,10-secoandrosta-1,3,5(10)-triene-9,17-dione + Oxygen <=> 3-Hydroxy-5,9,17-trioxo-4,5:9,10-disecoandrosta-1(10),2-dien-4-oate (R04597, EC 1.13.11.25). Catalysed by 3,4-dihydroxy-9,10-secoandrosta-1,3,5(10)-triene-9,17-dione 4,5-dioxygenase: MJO54_20920.
- Links 3-Hydroxy-5,9,17-trioxo-4,5:9,10-disecoandrosta-1(10),2-dien-4-oate and 3-[(3aS,4S,7aS)-7a-Methyl-1,5-dioxo-octahydro-1H-inden-4-yl]propanoate. 3-Hydroxy-5,9,17-trioxo-4,5:9,10-disecoandrosta-1(10),2-dien-4-oate + H2O <=> 3-[(3aS,4S,7aS)-7a-Methyl-1,5-dioxo-octahydro-1H-inden-4-yl]propanoate + (2Z,4Z)-2-Hydroxyhexa-2,4-dienoate (R09883, EC 3.7.1.17). Catalysed by 4,5:9,10-diseco-3-hydroxy-5,9,17-trioxoandrosta-1(10),2-diene-4-oate hydrolase: MJO54_06430.
- 3-[(3aS,4S,7aS)-7a-Methyl-1,5-dioxo-octahydro-1H-inden-4-yl]propanoate <=> 3-[(3aS,4S,7aS)-7a-Methyl-1,5-dioxo-octahydro-1H-inden-4-yl]propanoyl-CoA. ATP + 3-[(3aS,4S,7aS)-7a-Methyl-1,5-dioxo-octahydro-1H-inden-4-yl]propanoate + CoA <=> AMP + Diphosphate + 3-[(3aS,4S,7aS)-7a-Methyl-1,5-dioxo-octahydro-1H-inden-4-yl]propanoyl-CoA (R10769, EC 6.2.1.41). Catalysed by HIP---CoA ligase: MJO54_19365, fadD3 (MJO54_20865).
- (4R,7R)-4-Isopropenyl-7-methyl-2-oxo-oxepanone <=> (3R)-6-Hydroxy-3-isopropenyl-heptanoate. (4R,7R)-4-Isopropenyl-7-methyl-2-oxo-oxepanone + H2O <=> (3R)-6-Hydroxy-3-isopropenyl-heptanoate (R06390, EC 3.1.1.83). Catalysed by epsilon-lactone hydrolase: MJO54_05110, MJO54_08925, MJO54_09985.
- Cyclohexanone <=> epsilon-Caprolactone. Cyclohexanone + Oxygen + NADPH + H+ <=> epsilon-Caprolactone + NADP+ + H2O (R02231, EC 1.14.13.22). Catalysed by cyclohexanone monooxygenase: MJO54_00595, MJO54_19835.
- epsilon-Caprolactone <=> 6-Hydroxyhexanoic acid. epsilon-Caprolactone + H2O <=> 6-Hydroxyhexanoic acid (R03751, EC 3.1.1.83). Catalysed by epsilon-lactone hydrolase: MJO54_05110, MJO54_08925, MJO54_09985.
- N-Succinyl-LL-2,6-diaminoheptanedioate <=> LL-2,6-Diaminoheptanedioate. N-Succinyl-LL-2,6-diaminoheptanedioate + H2O <=> Succinate + LL-2,6-Diaminoheptanedioate (R02734, EC 3.5.1.18). Catalysed by succinyl-diaminopimelate desuccinylase: dapE (MJO54_06670).
- LL-2,6-Diaminoheptanedioate <=> meso-2,6-Diaminoheptanedioate (R02735, EC 5.1.1.7). Catalysed by diaminopimelate epimerase: dapF (MJO54_14120).
- meso-2,6-Diaminoheptanedioate <=> L-Lysine. meso-2,6-Diaminoheptanedioate <=> L-Lysine + CO2 (R00451, EC 4.1.1.20). Catalysed by diaminopimelate decarboxylase: lysA (MJO54_07170).
- L-Fuculose 1-phosphate <=> (S)-Lactaldehyde + Glycerone phosphate. L-Fuculose 1-phosphate <=> Glycerone phosphate + (S)-Lactaldehyde (R02262, EC 4.1.2.17). Catalysed by L-fuculose-phosphate aldolase: MJO54_13125.
- 2-Hydroxycyclohexan-1-one <=> 1-Oxa-2-oxo-3-hydroxycycloheptane. NADPH + 2-Hydroxycyclohexan-1-one + H+ + Oxygen <=> NADP+ + 1-Oxa-2-oxo-3-hydroxycycloheptane + H2O (R06622, EC 1.14.13.22). Catalysed by cyclohexanone monooxygenase: MJO54_00595, MJO54_19835.
- 2-Carboxy-2,5-dihydro-5-oxofuran-2-acetate <=> 3-Carboxy-cis,cis-muconate (R03307, EC 5.5.1.2). Catalysed by 3-carboxy-cis,cis-muconate cycloisomerase: pcaB (MJO54_15475).
- 2-Carboxy-2,5-dihydro-5-oxofuran-2-acetate <=> 2-Oxo-2,3-dihydrofuran-5-acetate. 2-Carboxy-2,5-dihydro-5-oxofuran-2-acetate <=> 2-Oxo-2,3-dihydrofuran-5-acetate + CO2 (R03470, EC 4.1.1.44). Catalysed by 4-carboxymuconolactone decarboxylase: MJO54_02160, MJO54_18350, MJO54_19710, MJO54_20240; 3-oxoadipate enol-lactonase / 4-carboxymuconolactone decarboxylase: pcaC.
- D-Allose 6-phosphate <=> D-Allulose 6-phosphate (R09030, EC 5.3.1.6). Catalysed by ribose 5-phosphate isomerase B: MJO54_07935.
- 3-Hydroxy-3-(4-methylpent-3-en-1-yl)glutaryl-CoA <=> 7-Methyl-3-oxo-6-octenoyl-CoA. 3-Hydroxy-3-(4-methylpent-3-en-1-yl)glutaryl-CoA <=> 7-Methyl-3-oxo-6-octenoyl-CoA + Acetate (R08090, EC 4.1.3.4). Catalysed by hydroxymethylglutaryl-CoA lyase: MJO54_16320.
- 7-Methyl-3-oxo-6-octenoyl-CoA <=> 5-Methylhex-4-enoyl-CoA + Acetyl-CoA. 7-Methyl-3-oxo-6-octenoyl-CoA + CoA <=> 5-Methylhex-4-enoyl-CoA + Acetyl-CoA (R08091, EC 2.3.1.16). Catalysed by acetyl-CoA acyltransferase: MJO54_04080, MJO54_06370, MJO54_14545.
- (2E)-5-Methylhexa-2,4-dienoyl-CoA <=> 3-Hydroxy-5-methylhex-4-enoyl-CoA. (2E)-5-Methylhexa-2,4-dienoyl-CoA + H2O <=> 3-Hydroxy-5-methylhex-4-enoyl-CoA (R08093, EC 4.2.1.17). Catalysed by enoyl-CoA hydratase: MJO54_05830, MJO54_07775, MJO54_12555, MJO54_15855; 3-hydroxyacyl-CoA dehydrogenase / enoyl-CoA hydratase / 3-hydroxybutyryl-CoA epimerase: MJO54_04250.
- 3-Hydroxy-5-methylhex-4-enoyl-CoA <=> 5-Methyl-3-oxo-4-hexenoyl-CoA. 3-Hydroxy-5-methylhex-4-enoyl-CoA + NAD+ <=> 5-Methyl-3-oxo-4-hexenoyl-CoA + NADH + H+ (R08094, EC 1.1.1.35). Catalysed by 3-hydroxyacyl-CoA dehydrogenase / enoyl-CoA hydratase / 3-hydroxybutyryl-CoA epimerase: MJO54_04250.
- 5-Methyl-3-oxo-4-hexenoyl-CoA <=> 3-Methylcrotonyl-CoA. 5-Methyl-3-oxo-4-hexenoyl-CoA + CoA <=> 3-Methylcrotonyl-CoA + Acetyl-CoA (R08095, EC 2.3.1.16). Catalysed by acetyl-CoA acyltransferase: MJO54_04080, MJO54_06370, MJO54_14545.
- O-Phospho-L-serine <=> 3-Phosphonooxypyruvate. O-Phospho-L-serine + 2-Oxoglutarate <=> 3-Phosphonooxypyruvate + L-Glutamate (R04173, EC 2.6.1.52). Catalysed by phosphoserine aminotransferase: serC (MJO54_04385).
- 2,3,4,5-Tetrahydrodipicolinate <=> (2S,4S)-4-Hydroxy-2,3,4,5-tetrahydrodipicolinate. 2,3,4,5-Tetrahydrodipicolinate + NAD+ + H2O <=> (2S,4S)-4-Hydroxy-2,3,4,5-tetrahydrodipicolinate + NADH + H+ (R04198, EC 1.17.1.8). Catalysed by 4-hydroxy-tetrahydrodipicolinate reductase: MJO54_08990, dapB (MJO54_14445).
- 2,3,4,5-Tetrahydrodipicolinate <=> (2S,4S)-4-Hydroxy-2,3,4,5-tetrahydrodipicolinate. 2,3,4,5-Tetrahydrodipicolinate + NADP+ + H2O <=> (2S,4S)-4-Hydroxy-2,3,4,5-tetrahydrodipicolinate + NADPH + H+ (R04199, EC 1.17.1.8). Catalysed by 4-hydroxy-tetrahydrodipicolinate reductase: MJO54_08990, dapB.
- Protoanemonin <=> cis-Acetylacrylate. Protoanemonin + H2O <=> cis-Acetylacrylate (R05510, EC 3.1.1.45). Catalysed by carboxymethylenebutenolidase: MJO54_11845, MJO54_14365.
- 2,3,4,5-Tetrahydrodipicolinate <=> N-Succinyl-2-L-amino-6-oxoheptanedioate. Succinyl-CoA + 2,3,4,5-Tetrahydrodipicolinate + H2O <=> CoA + N-Succinyl-2-L-amino-6-oxoheptanedioate (R04365, EC 2.3.1.117). Catalysed by 2,3,4,5-tetrahydropyridine-2,6-dicarboxylate N-succinyltransferase: dapD (MJO54_06665).
- N-Succinyl-LL-2,6-diaminoheptanedioate <=> N-Succinyl-2-L-amino-6-oxoheptanedioate. N-Succinyl-LL-2,6-diaminoheptanedioate + 2-Oxoglutarate <=> N-Succinyl-2-L-amino-6-oxoheptanedioate + L-Glutamate (R04475, EC 2.6.1.17). Catalysed by acetylornithine/N-succinyldiaminopimelate aminotransferase: MJO54_10505; N-succinyldiaminopimelate aminotransferase: MJO54_04240.
- cis-4-Carboxymethylenebut-2-en-4-olide <=> 2-Maleylacetate. cis-4-Carboxymethylenebut-2-en-4-olide + H2O <=> 2-Maleylacetate (R03893, EC 3.1.1.45). Catalysed by carboxymethylenebutenolidase: MJO54_11845, MJO54_14365.
- Parathion <=> Paraoxon. Parathion + [Reduced NADPH---hemoprotein reductase] + Oxygen <=> Paraoxon + [Oxidized NADPH---hemoprotein reductase] + Sulfur + H2O (R05259, EC 1.14.14.1). Catalysed by cytochrome P450 / NADPH-cytochrome P450 reductase: MJO54_16525.
- 1,2-Dichloroethane <=> 2-Chloroethanol. 1,2-Dichloroethane + H2O <=> 2-Chloroethanol + Hydrochloric acid (R05284, EC 3.8.1.5). Catalysed by haloalkane dehalogenase: MJO54_15755, MJO54_21955.
- Chloroacetaldehyde <=> Chloroacetic acid. Chloroacetaldehyde + NAD+ + H2O <=> Chloroacetic acid + NADH + H+ (R05286, EC 1.2.1.3). Catalysed by aldehyde dehydrogenase (NAD+): MJO54_01000, MJO54_15770, MJO54_19150, MJO54_19595, MJO54_19820, MJO54_20255, MJO54_22975.
- trans-1,3-Dichloropropene <=> trans-3-Chloro-2-propene-1-ol. trans-1,3-Dichloropropene + H2O <=> trans-3-Chloro-2-propene-1-ol + Hydrochloric acid (R05367, EC 3.8.1.5). Catalysed by haloalkane dehalogenase: MJO54_15755, MJO54_21955.
- trans-3-Chloro-2-propene-1-ol <=> trans-3-Chloroallyl aldehyde. trans-3-Chloro-2-propene-1-ol + NAD+ <=> trans-3-Chloroallyl aldehyde + NADH + H+ (R05233, EC 1.1.1.1). Catalysed by alcohol dehydrogenase: MJO54_05340, MJO54_09865, MJO54_13345; S-(hydroxymethyl)glutathione dehydrogenase / alcohol dehydrogenase: MJO54_00770, MJO54_20305; alcohol dehydrogenase, propanol-preferring: MJO54_11170.
- trans-3-Chloroallyl aldehyde <=> trans-3-Chloroacrylic acid. trans-3-Chloroallyl aldehyde + H2O <=> trans-3-Chloroacrylic acid + 2 H+ (R05237, EC 1.2.1.3). Catalysed by aldehyde dehydrogenase (NAD+): MJO54_01000, MJO54_15770, MJO54_19150, MJO54_19595, MJO54_19820, MJO54_20255, MJO54_22975.
- cis-1,3-Dichloropropene <=> cis-3-Chloro-2-propene-1-ol. cis-1,3-Dichloropropene + H2O <=> cis-3-Chloro-2-propene-1-ol + Hydrochloric acid (R05368, EC 3.8.1.5). Catalysed by haloalkane dehalogenase: MJO54_15755, MJO54_21955.
- cis-3-Chloro-2-propene-1-ol <=> cis-3-Chloroallyl aldehyde. cis-3-Chloro-2-propene-1-ol + NAD+ <=> cis-3-Chloroallyl aldehyde + NADH + H+ (R05234, EC 1.1.1.1). Catalysed by alcohol dehydrogenase: MJO54_05340, MJO54_09865, MJO54_13345; S-(hydroxymethyl)glutathione dehydrogenase / alcohol dehydrogenase: MJO54_00770, MJO54_20305; alcohol dehydrogenase, propanol-preferring: MJO54_11170.
- cis-3-Chloroallyl aldehyde <=> cis-3-Chloroacrylic acid. cis-3-Chloroallyl aldehyde + H2O <=> cis-3-Chloroacrylic acid + 2 H+ (R05238, EC 1.2.1.3). Catalysed by aldehyde dehydrogenase (NAD+): MJO54_01000, MJO54_15770, MJO54_19150, MJO54_19595, MJO54_19820, MJO54_20255, MJO54_22975.
- 1,3,4,6-Tetrachloro-1,4-cyclohexadiene <=> 2,4,5-Trichloro-2,5-cyclohexadiene-1-ol. 1,3,4,6-Tetrachloro-1,4-cyclohexadiene + H2O <=> 2,4,5-Trichloro-2,5-cyclohexadiene-1-ol + Hydrochloric acid (R05369, EC 3.8.1.5). Catalysed by haloalkane dehalogenase: MJO54_15755, MJO54_21955.
- 2,4,5-Trichloro-2,5-cyclohexadiene-1-ol <=> 2,5-Dichloro-2,5-cyclohexadiene-1,4-diol. 2,4,5-Trichloro-2,5-cyclohexadiene-1-ol + H2O <=> 2,5-Dichloro-2,5-cyclohexadiene-1,4-diol + Hydrochloric acid (R05370, EC 3.8.1.5). Catalysed by haloalkane dehalogenase: MJO54_15755, MJO54_21955.
- Phenylacetaldehyde <=> Phenylacetic acid. Phenylacetaldehyde + NAD+ + H2O <=> Phenylacetic acid + NADH + H+ (R02536, EC 1.2.1.39). Catalysed by phenylacetaldehyde dehydrogenase: MJO54_19755.
- Benzoylacetyl-CoA <=> Benzoyl-CoA. Benzoylacetyl-CoA + CoA <=> Benzoyl-CoA + Acetyl-CoA (R05506, EC 2.3.1.16). Catalysed by acetyl-CoA acyltransferase: MJO54_04080, MJO54_06370, MJO54_14545.
- 3-(2,3-Dihydroxyphenyl)propanoate <=> 2-Hydroxy-6-oxonona-2,4-diene-1,9-dioate. 3-(2,3-Dihydroxyphenyl)propanoate + Oxygen <=> 2-Hydroxy-6-oxonona-2,4-diene-1,9-dioate (R04376, EC 1.13.11.16). Catalysed by 2,3-dihydroxyphenylpropionate 1,2-dioxygenase: MJO54_19500.
- 3-(3-Hydroxyphenyl)propanoic acid <=> 3-(2,3-Dihydroxyphenyl)propanoate. 3-(3-Hydroxyphenyl)propanoic acid + Oxygen + NADH + H+ <=> 3-(2,3-Dihydroxyphenyl)propanoate + H2O + NAD+ (R06786, EC 1.14.13.127). Catalysed by 3-(3-hydroxy-phenyl)propionate hydroxylase: MJO54_06425, MJO54_19505.
- Phenylpropanoate <=> cis-3-(Carboxy-ethyl)-3,5-cyclo-hexadiene-1,2-diol. Phenylpropanoate + Oxygen + NADH + H+ <=> cis-3-(Carboxy-ethyl)-3,5-cyclo-hexadiene-1,2-diol + NAD+ (R06782, EC 1.14.12.19). Catalysed by 3-phenylpropionate/trans-cinnamate dioxygenase ferredoxin reductase component: MJO54_09915, MJO54_11200, MJO54_21840.
- cis-2-Chloro-4-carboxymethylenebut-2-en-1,4-olide <=> 2-Chloromaleylacetate. cis-2-Chloro-4-carboxymethylenebut-2-en-1,4-olide + H2O <=> 2-Chloromaleylacetate (R05511, EC 3.1.1.45). Catalysed by carboxymethylenebutenolidase: MJO54_11845, MJO54_14365.
- trans-4-Carboxymethylenebut-2-en-4-olide <=> 2-Maleylacetate. trans-4-Carboxymethylenebut-2-en-4-olide + H2O <=> 2-Maleylacetate (R06838, EC 3.1.1.45). Catalysed by carboxymethylenebutenolidase: MJO54_11845, MJO54_14365.
- Biuret <=> Urea-1-carboxylate. Biuret + H2O <=> Urea-1-carboxylate + Ammonia (R05563, EC 3.5.1.84). Catalysed by biuret amidohydrolase: MJO54_19115.
- (4S,7R)-4-Isopropenyl-7-methyl-2-oxo-oxepanone <=> (3S)-6-Hydroxy-3-isopropenyl-heptanoate. (4S,7R)-4-Isopropenyl-7-methyl-2-oxo-oxepanone + H2O <=> (3S)-6-Hydroxy-3-isopropenyl-heptanoate (R06392, EC 3.1.1.83). Catalysed by epsilon-lactone hydrolase: MJO54_05110, MJO54_08925, MJO54_09985.
- (R)-Limonene <=> Limonene-1,2-epoxide. (R)-Limonene + NADH + Oxygen + H+ <=> Limonene-1,2-epoxide + NAD+ + H2O (R06398, EC 1.14.13.107). Catalysed by limonene 1,2-monooxygenase: MJO54_21165.
- Limonene-1,2-epoxide <=> Limonene-1,2-diol. Limonene-1,2-epoxide + H2O <=> Limonene-1,2-diol (R05784, EC 3.3.2.8). Catalysed by limonene-1,2-epoxide hydrolase: MJO54_14230.
- 2,5-Dichloro-carboxymethylenebut-2-en-4-olide <=> 2,5-Dichloro-4-oxohex-2-enedioate. 2,5-Dichloro-carboxymethylenebut-2-en-4-olide + H2O <=> 2,5-Dichloro-4-oxohex-2-enedioate (R06835, EC 3.1.1.45). Catalysed by carboxymethylenebutenolidase: MJO54_11845, MJO54_14365.
- 4'-Hydroxyacetophenone <=> 4-Hydroxyphenyl acetate. 4'-Hydroxyacetophenone + NADPH + H+ + Oxygen <=> 4-Hydroxyphenyl acetate + NADP+ + H2O (R06892, EC 1.14.13.84). Catalysed by 4-hydroxyacetophenone monooxygenase: MJO54_18455.
- 1-Hydroxymethylnaphthalene <=> 1-Naphthaldehyde. 1-Hydroxymethylnaphthalene + NAD+ <=> 1-Naphthaldehyde + NADH + H+ (R06917, EC 1.1.1.1). Catalysed by alcohol dehydrogenase: MJO54_05340, MJO54_09865, MJO54_13345; S-(hydroxymethyl)glutathione dehydrogenase / alcohol dehydrogenase: MJO54_00770, MJO54_20305; alcohol dehydrogenase, propanol-preferring: MJO54_11170.
- (2-Naphthyl)methanol <=> 2-Naphthaldehyde. (2-Naphthyl)methanol + NAD+ <=> 2-Naphthaldehyde + NADH + H+ (R06927, EC 1.1.1.1). Catalysed by alcohol dehydrogenase: MJO54_05340, MJO54_09865, MJO54_13345; S-(hydroxymethyl)glutathione dehydrogenase / alcohol dehydrogenase: MJO54_00770, MJO54_20305; alcohol dehydrogenase, propanol-preferring: MJO54_11170.
- 2-Phenylacetamide <=> Phenylacetic acid. 2-Phenylacetamide + H2O <=> Phenylacetic acid + Ammonia (R02540, EC 3.5.1.4). Catalysed by amidase: MJO54_01015, MJO54_02820, MJO54_08650, MJO54_14885.
- beta-1,2,3,4,5,6-Hexachlorocyclohexane <=> beta-2,3,4,5,6-Pentachlorocyclohexanol. beta-1,2,3,4,5,6-Hexachlorocyclohexane + H2O <=> beta-2,3,4,5,6-Pentachlorocyclohexanol + Hydrochloric acid (R07669, EC 3.8.1.5). Catalysed by haloalkane dehalogenase: MJO54_15755, MJO54_21955.
- beta-2,3,4,5,6-Pentachlorocyclohexanol <=> beta-2,3,5,6-Tetrachloro-1,4-cyclohexanediol. beta-2,3,4,5,6-Pentachlorocyclohexanol + H2O <=> beta-2,3,5,6-Tetrachloro-1,4-cyclohexanediol + Hydrochloric acid (R07670, EC 3.8.1.5). Catalysed by haloalkane dehalogenase: MJO54_15755, MJO54_21955.
- Thiobenzamide <=> Thiobenzamide S-oxide. Thiobenzamide + Oxygen + NADPH + H+ <=> Thiobenzamide S-oxide + NADP+ + H2O (R07836, EC 1.14.13.-). Catalysed by monooxygenase: MJO54_22790.
- Thiobenzamide S-oxide <=> Thiobenzamide S,S-dioxide. Thiobenzamide S-oxide + NADPH + H+ + Oxygen <=> Thiobenzamide S,S-dioxide + NADP+ + H2O (R07837, EC 1.14.13.-). Catalysed by monooxygenase: MJO54_22790.
- Benzamide <=> Benzoate. Benzamide + H2O <=> Benzoate + Ammonia (R05590, EC 3.5.1.4). Catalysed by amidase: MJO54_01015, MJO54_02820, MJO54_08650, MJO54_14885.
- 2,4-Diamino-6-nitrotoluene <=> 4-Acetamido-2-amino-6-nitrotoluene. 2,4-Diamino-6-nitrotoluene + Acetyl-CoA <=> 4-Acetamido-2-amino-6-nitrotoluene + CoA (R08036, EC 2.3.1.5). Catalysed by arylamine N-acetyltransferase: MJO54_00975.
- Links (R)-(+)-Citronellal and Citronellate. (R)-(+)-Citronellal + NAD+ + H2O <=> Citronellate + NADH + H+ (R08087, EC 1.2.1.-). Catalysed by citronellol/citronellal dehydrogenase: MJO54_11705, MJO54_16765.
- Links (S)-(-)-Citronellal and Citronellate. (S)-(-)-Citronellal + NAD+ + H2O <=> Citronellate + NADH + H+ (R08096, EC 1.2.1.-). Catalysed by citronellol/citronellal dehydrogenase: MJO54_11705, MJO54_16765.
- 5-Fluoromuconolactone <=> 2-Maleylacetate. 5-Fluoromuconolactone + H2O <=> 2-Maleylacetate + Hydrofluoric acid (R08120, EC 3.1.1.45). Catalysed by carboxymethylenebutenolidase: MJO54_11845, MJO54_14365.
- 4-Fluoromuconolactone <=> 2-Maleylacetate. 4-Fluoromuconolactone + H2O <=> 2-Maleylacetate + Hydrofluoric acid (R08121, EC 3.1.1.45). Catalysed by carboxymethylenebutenolidase: MJO54_11845, MJO54_14365.
- 2,3,5-Trichlorodienelactone <=> 2,3,5-Trichloromaleylacetate. 2,3,5-Trichlorodienelactone + H2O <=> 2,3,5-Trichloromaleylacetate (R09136, EC 3.1.1.45). Catalysed by carboxymethylenebutenolidase: MJO54_11845, MJO54_14365.
- 3-Chloro-2-methyldienelactone <=> 3-Chloro-2-methylmaleylacetate. 3-Chloro-2-methyldienelactone + H2O <=> 3-Chloro-2-methylmaleylacetate (R09220, EC 3.1.1.45). Catalysed by carboxymethylenebutenolidase: MJO54_11845, MJO54_14365.
- 2-Chloro-5-methyl-cis-dienelactone <=> 2-Chloro-5-methylmaleylacetate. 2-Chloro-5-methyl-cis-dienelactone + H2O <=> 2-Chloro-5-methylmaleylacetate (R09222, EC 3.1.1.45). Catalysed by carboxymethylenebutenolidase: MJO54_11845, MJO54_14365.
- (S)-Limonene <=> (4S)-Limonene-1,2-epoxide. (S)-Limonene + NADH + H+ + Oxygen <=> (4S)-Limonene-1,2-epoxide + NAD+ + H2O (R09385, EC 1.14.13.107). Catalysed by limonene 1,2-monooxygenase: MJO54_21165.
- (4S)-Limonene-1,2-epoxide <=> (1R,2R,4S)-Limonene-1,2-diol. (4S)-Limonene-1,2-epoxide + H2O <=> (1R,2R,4S)-Limonene-1,2-diol (R09387, EC 3.3.2.8). Catalysed by limonene-1,2-epoxide hydrolase: MJO54_14230.
- (S)-Limonene <=> (4S)-Limonene-1,2-epoxide. (S)-Limonene + NADPH + Oxygen + H+ <=> (4S)-Limonene-1,2-epoxide + NADP+ + H2O (R09389, EC 1.14.13.107). Catalysed by limonene 1,2-monooxygenase: MJO54_21165.
- (R)-Limonene <=> Limonene-1,2-epoxide. (R)-Limonene + NADPH + Oxygen + H+ <=> Limonene-1,2-epoxide + NADP+ + H2O (R09393, EC 1.14.13.107). Catalysed by limonene 1,2-monooxygenase: MJO54_21165.
- Cholesterol <=> Cholest-4-en-3-one. Cholesterol + NAD+ <=> Cholest-4-en-3-one + NADH + H+ (R09920, EC 1.1.1.145, 5.3.3.1). Catalysed by 3beta-hydroxy-Delta5-steroid dehydrogenase / steroid Delta-isomerase: MJO54_06060.
- 5alpha-Androstane-3,17-dione <=> Androstenedione. 5alpha-Androstane-3,17-dione + Acceptor <=> Androstenedione + Reduced acceptor (R01834, EC 1.3.99.5). Catalysed by 3-oxo-5alpha-steroid 4-dehydrogenase: MJO54_11005, MJO54_11545.
- 5-Androstene-3,17-dione <=> Androstenedione (R09955, EC 5.3.3.1). Catalysed by steroid Delta-isomerase: MJO54_05920, MJO54_20630.
- Links beta-Citronellol and (R)-(+)-Citronellal. beta-Citronellol + NAD+ <=> (R)-(+)-Citronellal + NADH + H+ (R10125, EC 1.1.1.-). Catalysed by citronellol/citronellal dehydrogenase: MJO54_11705, MJO54_16765.
- Links (-)-Citronellol and (S)-(-)-Citronellal. (-)-Citronellol + NAD+ <=> (S)-(-)-Citronellal + NADH + H+ (R10126, EC 1.1.1.-). Catalysed by citronellol/citronellal dehydrogenase: MJO54_11705, MJO54_16765.
- Methanesulfonic acid <=> Sulfite. Methanesulfonic acid + Reduced FMN + Oxygen <=> FMN + Sulfite + H2O + Formaldehyde (R10206, EC 1.14.14.34, 1.14.14.5). Catalysed by FMN reductase: MJO54_01080.
- 3,24-Dioxocholest-4-en-26-oyl-CoA <=> 3-Oxochol-4-en-24-oyl-CoA. 3,24-Dioxocholest-4-en-26-oyl-CoA + CoA <=> 3-Oxochol-4-en-24-oyl-CoA + Propanoyl-CoA (R13467, EC 2.3.1.16). Catalysed by acetyl-CoA acyltransferase: MJO54_04080, MJO54_06370, MJO54_14545.
- 3-Oxochol-4-en-24-oyl-CoA <=> 3-Oxochol-4,22-dien-24-oyl-CoA. 3-Oxochol-4-en-24-oyl-CoA + Acceptor <=> 3-Oxochol-4,22-dien-24-oyl-CoA + Reduced acceptor (R13468, EC 1.3.99.-). Catalysed by 3-oxochol-4-en-24-oyl-CoA dehydrogenase: MJO54_20985.
- 3,22-Dioxochol-4-en-24-oyl-CoA <=> 3-Oxopregnene-20-carboxyl-CoA. 3,22-Dioxochol-4-en-24-oyl-CoA + CoA <=> 3-Oxopregnene-20-carboxyl-CoA + Acetyl-CoA (R13471, EC 2.3.1.16). Catalysed by acetyl-CoA acyltransferase: MJO54_04080, MJO54_06370, MJO54_14545.
- 3-Oxo-4,17-pregnadiene-20-carboxyl-CoA <=> 17-Hydroxy-3-oxo-4-pregnene-20-carboxyl-CoA. 3-Oxo-4,17-pregnadiene-20-carboxyl-CoA + H2O <=> 17-Hydroxy-3-oxo-4-pregnene-20-carboxyl-CoA (R13473, EC 4.2.1.-). Catalysed by 3-oxo-4,17-pregnadiene-20-carboxyl-CoA hydratase alpha subunit: MJO54_20740; 3-oxo-4,17-pregnadiene-20-carboxyl-CoA hydratase beta subunit: MJO54_20735.
- 17-Hydroxy-3-oxo-4-pregnene-20-carboxyl-CoA <=> Androstenedione. 17-Hydroxy-3-oxo-4-pregnene-20-carboxyl-CoA <=> Androstenedione + Propanoyl-CoA (R13474, EC 4.1.3.-). Catalysed by 17-hydroxy-3-oxo-4-pregnene-20-carboxyl-CoA lyase: MJO54_20730.
- 3-[(3aS,4S,5R,7aS)-5-Hydroxy-7a-methyl-1-oxooctahydro-1H-inden-4-yl]-3-oxopropanoyl-CoA <=> (3aS,4S,5R,7aS)-5-Hydroxy-7a-methyl-1-oxooctahydro-1H-indene-4-carboxyl-CoA + Acetyl-CoA. 3-[(3aS,4S,5R,7aS)-5-Hydroxy-7a-methyl-1-oxooctahydro-1H-inden-4-yl]-3-oxopropanoyl-CoA + CoA <=> (3aS,4S,5R,7aS)-5-Hydroxy-7a-methyl-1-oxooctahydro-1H-indene-4-carboxyl-CoA + Acetyl-CoA (R13479, EC 2.3.1.16). Catalysed by acetyl-CoA acyltransferase: MJO54_04080, MJO54_06370, MJO54_14545.
- 9-Carboxy-6-methyl-3,7-dioxononanoyl-CoA <=> 7-Carboxy-4-methyl-5-oxoheptanoyl-CoA. 9-Carboxy-6-methyl-3,7-dioxononanoyl-CoA + CoA <=> 7-Carboxy-4-methyl-5-oxoheptanoyl-CoA + Acetyl-CoA (R13483, EC 2.3.1.16). Catalysed by acetyl-CoA acyltransferase: MJO54_04080, MJO54_06370, MJO54_14545.
- Guanidine <=> Carboxyguanidine. ATP + Guanidine + HCO3- <=> ADP + Orthophosphate + Carboxyguanidine (R13626, EC 6.3.4.26). Catalysed by urea/guanidine carboxylase: MJO54_15200.
- Carboxyguanidine <=> Urea-1-carboxylate. Carboxyguanidine + H2O <=> Urea-1-carboxylate + Ammonia (R13628, EC 3.5.1.140). Catalysed by carboxyguanidine deiminase: MJO54_15210; carboxyguanidine deiminase: MJO54_15205.

Other genes on the map:
- MJO54_09905: 2Fe-2S iron-sulfur cluster-binding protein [K04755]
- MJO54_20750: acyl-CoA/acyl-ACP dehydrogenase [K22821; EC 1.3.99.-]
- MJO54_20745: acyl-CoA dehydrogenase family protein [K22822; EC 1.3.99.-]

Modules complete in this genome:
- Ectoine biosynthesis, aspartate => ectoine (M00033)
- Pentose phosphate pathway (Pentose phosphate cycle) (M00004)
- Pentose phosphate pathway, oxidative phase, glucose-6P => ribulose-5P (M00006)
- Pentose phosphate pathway, non-oxidative phase, fructose-6P => ribose-5P (M00007)
- Assimilatory sulfate reduction, sulfate => H2S (M00176)
- Trans-cinnamate degradation, trans-cinnamate => acetyl-CoA (M00545)
- Dissimilatory nitrate reduction, nitrate => ammonia (M00530)
- Phosphate acetyltransferase-acetate kinase pathway, acetyl-CoA => acetate (M00579)
- Methylcitrate cycle (M00982)

Related pathways:
- Glycolysis / Gluconeogenesis; Citrate cycle (TCA cycle); Pentose phosphate pathway; Pentose and glucuronate interconversions; Fructose and mannose metabolism; Ascorbate and aldarate metabolism; Purine metabolism; Glycine, serine and threonine metabolism; Lysine biosynthesis; Lysine degradation; Tyrosine metabolism; Phenylalanine metabolism; Chlorocyclohexane and chlorobenzene degradation; Benzoate degradation; Fluorobenzoate degradation; Inositol phosphate metabolism; Pyruvate metabolism; Dioxin degradation; Xylene degradation; Toluene degradation; Chloroalkane and chloroalkene degradation; Naphthalene degradation; Aminobenzoate degradation; Glyoxylate and dicarboxylate metabolism; Styrene degradation; Methane metabolism; Carbon fixation by Calvin cycle; Other carbon fixation pathways; Vitamin B6 metabolism; Nicotinate and nicotinamide metabolism; Atrazine degradation; Limonene degradation; Pinene, camphor and geraniol degradation; Nitrogen metabolism; Sulfur metabolism; Caprolactam degradation; Steroid degradation
